One subsystem of Path2Models BMID000000142011, a genome-scale metabolic model of Herbaspirillum seropedicae (strain SmR1): 10 reactions and 23 genes.
The model assigns no subsystems; reactions are grouped by the KEGG pathway of their KEGG reaction, so a group may be only a fragment of its pathway. Arrows are two-way because the pipeline did not curate directions.

reaction | equation | compartment | EC | gene rule | PMID
R07671 | ascorbate + Protein N(pi)-phospho-L-histidine <=> Protein histidine + L-ascorbate-6-phosphate | intracellular | 2.7.1.69 | Hsero_0088 | -
D-Glucarate hydro-lyase | H2O + 5-dehydro-4-deoxy-D-glucarate(2-) <=> D-glucarate | intracellular | 4.2.1.40 | Hsero_1142 or Hsero_1156 or MetaCyc_GCTT_1156_MONOMER | -
D-glucarate hydro-lyase | H2O + 2-dehydro-3-deoxy-D-glucarate(2-) <=> D-glucarate | intracellular | 4.2.1.40 | Hsero_1142 or Hsero_1156 | -
D-Glucuronolactone:NAD+ oxidoreductase | 3 H(+) + NADH(2-) + D-glucarate <=> D-glucurono-6,3-lactone + 2 H2O + NAD(+) | intracellular | 1.2.1.3 | Hsero_1022 or Hsero_1896 or Hsero_2254 | -
UDP-glucose:NAD+ 6-oxidoreductase | H2O + UDP-D-glucose(2-) + 2 NAD(+) <=> 3 H(+) + 2 NADH(2-) + UDP-alpha-D-glucuronate(3-) | intracellular | 1.1.1.22 | Hsero_2003 or Hsero_3685 or MetaCyc_GCTT_2003_MONOMER or MetaCyc_GCTT_3685_MONOMER | -
galactarate hydro-lyase (5-dehydro-4-deoxy-D-glucarate-forming) | H2O + 5-dehydro-4-deoxy-D-glucarate(2-) <=> D-galactarate | intracellular | 4.2.1.42 | Hsero_3150 or MetaCyc_GCTT_3150_MONOMER | -
5-Dehydro-4-deoxy-D-glucarate hydro-lyase (decarboxylating) | H(+) + 5-dehydro-4-deoxy-D-glucarate(2-) <=> CO(2) + H2O + 2,5-dioxopentanoate | intracellular | 4.2.1.41 | Hsero_3147 or MetaCyc_GCTT_3147_MONOMER | -
2,5-dioxopentanoate:NADP+ 5-oxidoreductase | H2O + NADP(+) + 2,5-dioxopentanoate <=> 2 H(+) + 2-oxoglutarate + NADPH | intracellular | 1.2.1.-, 1.2.1.26, 1.2.1.3 | Hsero_1022 or Hsero_1896 or Hsero_2254 or MetaCyc_GCTT_1440_MONOMER | -
L-Gulono-1,4-lactone lactonohydrolase | H2O + L-gulono-1,4-lactone <=> H(+) + L-gulonate | intracellular | 3.1.1.17, 3.1.1.25 | Hsero_4020 or Hsero_4455 or MetaCyc_GCTT_1044_MONOMER or MetaCyc_GCTT_3879_MONOMER or MetaCyc_GCTT_4020_MONOMER or MetaCyc_GCTT_4455_MONOMER | -
L-Arabinono-1,4-lactone lactonohydrolase | H(+) + L-arabinonate <=> L-arabinono-1,4-lactone + H2O | intracellular | 3.1.1.15 | Hsero_1044 | -

Subsystem: Ascorbate and aldarate metabolism